Arginine and proline metabolism in Homo sapiens (part 1 of 2)
Subsystem of ecModel_batch (SysBioChalmers/EnzymeConstrained_humanModels), a genome-scale metabolic model of Homo sapiens. It holds 278 reactions and 59 genes.

1. HMR_4191, EC 4.1.1.19
   arginine + H+ -> agmatine + CO2  (mitochondria)
   Genes: AZIN2

2. (No1) (HMR_4424No1)
   agmatine [mitochondria] + H2O [mitochondria] + 9.2593e-05 prot_Q9BSE5 [extracellular] -> putrescine [mitochondria] + urea [mitochondria]
   Genes: AGMAT

3. (arm) (arm_HMR_3956)
   CO2 + H2O -> pmet_HMR_3956  (mitochondria)
   Genes: CA5B or CA5A

4. (No1) (HMR_3956No1)
   pmet_HMR_3956 [mitochondria] + 6.6138e-11 prot_Q9Y2D0 [extracellular] -> H+ [mitochondria] + HCO3- [mitochondria]
   Genes: CA5B

5. (No2) (HMR_3956No2)
   pmet_HMR_3956 [mitochondria] + 6.6138e-11 prot_P35218 [extracellular] -> H+ [mitochondria] + HCO3- [mitochondria]
   Genes: CA5A

6. (No1) (HMR_4073No1)
   H+ [cytosol] + SAM [cytosol] + 1.0265e-06 prot_P17707 [extracellular] -> CO2 [cytosol] + S-adenosylmethioninamine [cytosol]
   Genes: AMD1

7. (No1) (HMR_4075No1)
   putrescine [cytosol] + S-adenosylmethioninamine [cytosol] + 0.0001462 prot_P19623 [extracellular] -> 5-methylthioadenosine [cytosol] + H+ [cytosol] + spermidine [cytosol]
   Genes: SRM

8. (No1) (HMR_5384No1)
   5-methylthioadenosine [cytosol] + Pi [cytosol] + 4.7081e-05 prot_Q13126 [extracellular] -> adenine [cytosol] + methylthioribose-1p [cytosol]
   Genes: MTAP

9. (arm) (arm_HMR_4077)
   S-adenosylmethioninamine + spermidine -> pmet_HMR_4077  (cytosol)
   Genes: SMS or SRM

10. (No1) (HMR_4077No1)
   pmet_HMR_4077 [cytosol] + 8.6806e-06 prot_P52788 [extracellular] -> 5-methylthioadenosine [cytosol] + H+ [cytosol] + spermine [cytosol]
   Genes: SMS

11. (arm) (arm_HMR_6931)
   H2O + O2 + spermine -> pmet_HMR_6931  (cytosol)
   Genes: AOC1 or AOC3 or AOC2

12. (No1) (HMR_6931No1)
   6.9444e-05 prot_P19801 [extracellular] + pmet_HMR_6931 [cytosol] -> H+ [cytosol] + H2O2 [cytosol] + NH3 [cytosol] + spermine monoaldehyde [cytosol]
   Genes: AOC1

13. (arm) (arm_HMR_6934)
   H2O + O2 + spermine monoaldehyde -> pmet_HMR_6934  (cytosol)
   Genes: AOC1 or AOC3 or AOC2

14. (No1) (HMR_6934No1)
   6.9444e-05 prot_P19801 [extracellular] + pmet_HMR_6934 [cytosol] -> H+ [cytosol] + H2O2 [cytosol] + NH3 [cytosol] + spermine dialdehyde [cytosol]
   Genes: AOC1

15. (No2) (HMR_6934No2)
   2.5253e-06 prot_Q16853 [extracellular] + pmet_HMR_6934 [cytosol] -> H+ [cytosol] + H2O2 [cytosol] + NH3 [cytosol] + spermine dialdehyde [cytosol]
   Genes: AOC3

16. (No3) (HMR_6934No3)
   2.5253e-06 prot_O75106 [extracellular] + pmet_HMR_6934 [cytosol] -> H+ [cytosol] + H2O2 [cytosol] + NH3 [cytosol] + spermine dialdehyde [cytosol]
   Genes: AOC2

17. (No2) (HMR_6931No2)
   2.5253e-06 prot_Q16853 [extracellular] + pmet_HMR_6931 [cytosol] -> H+ [cytosol] + H2O2 [cytosol] + NH3 [cytosol] + spermine monoaldehyde [cytosol]
   Genes: AOC3

18. (No3) (HMR_6931No3)
   2.5253e-06 prot_O75106 [extracellular] + pmet_HMR_6931 [cytosol] -> H+ [cytosol] + H2O2 [cytosol] + NH3 [cytosol] + spermine monoaldehyde [cytosol]
   Genes: AOC2

19. (reversible) (arm) (arm_HMR_6929_REV)
   acetyl-CoA + spermine -> pmet_HMR_6929_REV  (cytosol)
   Genes: SAT1 or SAT2

20. (reversible) (No1) (HMR_6929_REVNo1)
   5.5556e-05 prot_P21673 [extracellular] + pmet_HMR_6929_REV [cytosol] -> CoA [cytosol] + H+ [cytosol] + N1-acetylspermine [cytosol]
   Genes: SAT1

21. (reversible) (HMR_6956_REV)
   acetyl-CoA + N1-acetylspermine -> CoA + H+ + N1,N12-diacetylspermine  (cytosol)

22. HMR_6956
   CoA + H+ + N1,N12-diacetylspermine -> acetyl-CoA + N1-acetylspermine  (cytosol)

23. (arm) (arm_HMR_8603)
   acetyl-CoA + putrescine -> pmet_HMR_8603  (cytosol)
   Genes: SAT1 or SAT2

24. (No1) (HMR_8603No1)
   0.00032375 prot_P21673 [extracellular] + pmet_HMR_8603 [cytosol] -> CoA [cytosol] + H+ [cytosol] + N-acetylputrescine [cytosol]
   Genes: SAT1

25. (arm) (arm_HMR_8604)
   H2O + N-acetylputrescine + O2 -> pmet_HMR_8604  (cytosol)
   Genes: AOC1 or MAOB or AOC3 or AOC2 or MAOA

26. (No1) (HMR_8604No1)
   6.9444e-05 prot_P19801 [extracellular] + pmet_HMR_8604 [cytosol] -> H+ [cytosol] + H2O2 [cytosol] + N4-acetylaminobutanal [cytosol] + NH3 [cytosol]
   Genes: AOC1

27. (arm) (arm_HMR_8605)
   H2O + N4-acetylaminobutanal + NAD+ -> pmet_HMR_8605  (cytosol)
   Genes: ALDH3A2 or ALDH2 or ALDH1B1 or ALDH9A1 or ALDH7A1

28. (No1) (HMR_8605No1)
   7.9365e-05 prot_P51648 [extracellular] + pmet_HMR_8605 [cytosol] -> 4-acetamidobutanoate [cytosol] + 2 H+ [cytosol] + NADH [cytosol]
   Genes: ALDH3A2

29. (No2) (HMR_8605No2)
   7.9365e-05 prot_P05091 [extracellular] + pmet_HMR_8605 [cytosol] -> 4-acetamidobutanoate [cytosol] + 2 H+ [cytosol] + NADH [cytosol]
   Genes: ALDH2

30. (No3) (HMR_8605No3)
   7.9365e-05 prot_P30837 [extracellular] + pmet_HMR_8605 [cytosol] -> 4-acetamidobutanoate [cytosol] + 2 H+ [cytosol] + NADH [cytosol]
   Genes: ALDH1B1

31. (No4) (HMR_8605No4)
   7.9365e-05 prot_P49189 [extracellular] + pmet_HMR_8605 [cytosol] -> 4-acetamidobutanoate [cytosol] + 2 H+ [cytosol] + NADH [cytosol]
   Genes: ALDH9A1

32. (No5) (HMR_8605No5)
   7.9365e-05 prot_P49419 [extracellular] + pmet_HMR_8605 [cytosol] -> 4-acetamidobutanoate [cytosol] + 2 H+ [cytosol] + NADH [cytosol]
   Genes: ALDH7A1

33. (No2) (HMR_8604No2)
   pmet_HMR_8604 [cytosol] + 5.144e-05 prot_P27338 [extracellular] -> H+ [cytosol] + H2O2 [cytosol] + N4-acetylaminobutanal [cytosol] + NH3 [cytosol]
   Genes: MAOB

34. (No3) (HMR_8604No3)
   2.5253e-06 prot_Q16853 [extracellular] + pmet_HMR_8604 [cytosol] -> H+ [cytosol] + H2O2 [cytosol] + N4-acetylaminobutanal [cytosol] + NH3 [cytosol]
   Genes: AOC3

35. (No4) (HMR_8604No4)
   2.5253e-06 prot_O75106 [extracellular] + pmet_HMR_8604 [cytosol] -> H+ [cytosol] + H2O2 [cytosol] + N4-acetylaminobutanal [cytosol] + NH3 [cytosol]
   Genes: AOC2

36. (No5) (HMR_8604No5)
   pmet_HMR_8604 [cytosol] + 5.144e-05 prot_P21397 [extracellular] -> H+ [cytosol] + H2O2 [cytosol] + N4-acetylaminobutanal [cytosol] + NH3 [cytosol]
   Genes: MAOA

37. (No2) (HMR_8603No2)
   0.00032375 prot_Q96F10 [extracellular] + pmet_HMR_8603 [cytosol] -> CoA [cytosol] + H+ [cytosol] + N-acetylputrescine [cytosol]
   Genes: SAT2

38. (reversible) (arm) (arm_HMR_6938_REV)
   acetyl-CoA + spermidine -> pmet_HMR_6938_REV  (cytosol)
   Genes: SAT1 or SAT2

39. (reversible) (No1) (HMR_6938_REVNo1)
   3.1928e-05 prot_P21673 [extracellular] + pmet_HMR_6938_REV [cytosol] -> CoA [cytosol] + H+ [cytosol] + N1-acetylspermidine [cytosol]
   Genes: SAT1

40. (arm) (arm_HMR_6938)
   CoA + H+ + N1-acetylspermidine -> pmet_HMR_6938  (cytosol)
   Genes: SAT1 or SAT2

41. (No1) (HMR_6938No1)
   4.9383e-06 prot_P21673 [extracellular] + pmet_HMR_6938 [cytosol] -> acetyl-CoA [cytosol] + spermidine [cytosol]
   Genes: SAT1

42. (arm) (arm_HMR_6941)
   H2O + O2 + spermidine -> pmet_HMR_6941  (cytosol)
   Genes: AOC1 or AOC3 or AOC2

43. (No1) (HMR_6941No1)
   2.4757e-08 prot_P19801 [extracellular] + pmet_HMR_6941 [cytosol] -> H+ [cytosol] + H2O2 [cytosol] + NH3 [cytosol] + spermidine monoaldehyde 1 [cytosol]
   Genes: AOC1

44. (arm) (arm_HMR_6947)
   H2O + O2 + spermidine monoaldehyde 1 -> pmet_HMR_6947  (cytosol)
   Genes: AOC1 or AOC3 or AOC2

45. (No1) (HMR_6947No1)
   6.9444e-05 prot_P19801 [extracellular] + pmet_HMR_6947 [cytosol] -> H+ [cytosol] + H2O2 [cytosol] + NH3 [cytosol] + spermidine dialdehyde [cytosol]
   Genes: AOC1

46. (No2) (HMR_6947No2)
   2.5253e-06 prot_Q16853 [extracellular] + pmet_HMR_6947 [cytosol] -> H+ [cytosol] + H2O2 [cytosol] + NH3 [cytosol] + spermidine dialdehyde [cytosol]
   Genes: AOC3

47. (No3) (HMR_6947No3)
   2.5253e-06 prot_O75106 [extracellular] + pmet_HMR_6947 [cytosol] -> H+ [cytosol] + H2O2 [cytosol] + NH3 [cytosol] + spermidine dialdehyde [cytosol]
   Genes: AOC2

48. (No2) (HMR_6941No2)
   2.5253e-06 prot_Q16853 [extracellular] + pmet_HMR_6941 [cytosol] -> H+ [cytosol] + H2O2 [cytosol] + NH3 [cytosol] + spermidine monoaldehyde 1 [cytosol]
   Genes: AOC3

49. (No3) (HMR_6941No3)
   2.5253e-06 prot_O75106 [extracellular] + pmet_HMR_6941 [cytosol] -> H+ [cytosol] + H2O2 [cytosol] + NH3 [cytosol] + spermidine monoaldehyde 1 [cytosol]
   Genes: AOC2

50. (arm) (arm_HMR_6944)
   H2O + O2 + spermidine -> pmet_HMR_6944  (cytosol)
   Genes: AOC1 or AOC3 or AOC2

51. (No1) (HMR_6944No1)
   2.4757e-08 prot_P19801 [extracellular] + pmet_HMR_6944 [cytosol] -> H+ [cytosol] + H2O2 [cytosol] + NH3 [cytosol] + spermidine monoaldehyde 2 [cytosol]
   Genes: AOC1

52. (arm) (arm_HMR_6950)
   H2O + O2 + spermidine monoaldehyde 2 -> pmet_HMR_6950  (cytosol)
   Genes: AOC1 or AOC3 or AOC2

53. (No1) (HMR_6950No1)
   6.9444e-05 prot_P19801 [extracellular] + pmet_HMR_6950 [cytosol] -> H+ [cytosol] + H2O2 [cytosol] + NH3 [cytosol] + spermidine dialdehyde [cytosol]
   Genes: AOC1

54. (No2) (HMR_6950No2)
   2.5253e-06 prot_Q16853 [extracellular] + pmet_HMR_6950 [cytosol] -> H+ [cytosol] + H2O2 [cytosol] + NH3 [cytosol] + spermidine dialdehyde [cytosol]
   Genes: AOC3

55. (No3) (HMR_6950No3)
   2.5253e-06 prot_O75106 [extracellular] + pmet_HMR_6950 [cytosol] -> H+ [cytosol] + H2O2 [cytosol] + NH3 [cytosol] + spermidine dialdehyde [cytosol]
   Genes: AOC2

56. (No2) (HMR_6944No2)
   2.5253e-06 prot_Q16853 [extracellular] + pmet_HMR_6944 [cytosol] -> H+ [cytosol] + H2O2 [cytosol] + NH3 [cytosol] + spermidine monoaldehyde 2 [cytosol]
   Genes: AOC3

57. (No3) (HMR_6944No3)
   2.5253e-06 prot_O75106 [extracellular] + pmet_HMR_6944 [cytosol] -> H+ [cytosol] + H2O2 [cytosol] + NH3 [cytosol] + spermidine monoaldehyde 2 [cytosol]
   Genes: AOC2

58. (reversible) (No1) (HMR_6965_REVNo1)
   NAD+ [cytosol] + spermidine [cytosol] + 0.018519 prot_P49366 [extracellular] -> dehydrospermidine [cytosol] + H+ [cytosol] + NADH [cytosol]
   Genes: DHPS

59. (No1) (HMR_6965No1)
   dehydrospermidine [cytosol] + H+ [cytosol] + NADH [cytosol] + 0.005848 prot_P49366 [extracellular] -> NAD+ [cytosol] + spermidine [cytosol]
   Genes: DHPS

60. (reversible) (No1) (HMR_6966_REVNo1)
   dehydrospermidine [cytosol] + 0.005848 prot_P49366 [extracellular] -> 1,3-diaminopropane [cytosol] + 1-pyrroline [cytosol]
   Genes: DHPS

61. (No1) (HMR_6966No1)
   1,3-diaminopropane [cytosol] + 1-pyrroline [cytosol] + 0.005848 prot_P49366 [extracellular] -> dehydrospermidine [cytosol]
   Genes: DHPS

62. (No2) (HMR_6938No2)
   4.9383e-06 prot_Q96F10 [extracellular] + pmet_HMR_6938 [cytosol] -> acetyl-CoA [cytosol] + spermidine [cytosol]
   Genes: SAT2

63. (arm) (arm_HMR_6961)
   H2O + N1-acetylspermidine + O2 -> pmet_HMR_6961  (cytosol)
   Genes: SMOX or PAOX

64. (No1) (HMR_6961No1)
   4.0611e-07 prot_Q9NWM0 [extracellular] + pmet_HMR_6961 [cytosol] -> acetamidopropanal [cytosol] + H2O2 [cytosol] + putrescine [cytosol]
   Genes: SMOX

65. (arm) (arm_HMR_8606)
   H2O + O2 + putrescine -> pmet_HMR_8606  (cytosol)
   Genes: AOC1 or AOC2

66. (No1) (HMR_8606No1)
   9.7466e-09 prot_P19801 [extracellular] + pmet_HMR_8606 [cytosol] -> 4-aminobutanal [cytosol] + H+ [cytosol] + H2O2 [cytosol] + NH3 [cytosol]
   Genes: AOC1

67. (No2) (HMR_8606No2)
   2.5253e-06 prot_O75106 [extracellular] + pmet_HMR_8606 [cytosol] -> 4-aminobutanal [cytosol] + H+ [cytosol] + H2O2 [cytosol] + NH3 [cytosol]
   Genes: AOC2

68. (No2) (HMR_6961No2)
   1.8519e-05 prot_Q6QHF9 [extracellular] + pmet_HMR_6961 [cytosol] -> acetamidopropanal [cytosol] + H2O2 [cytosol] + putrescine [cytosol]
   Genes: PAOX

69. (reversible) (No2) (HMR_6938_REVNo2)
   3.1928e-05 prot_Q96F10 [extracellular] + pmet_HMR_6938_REV [cytosol] -> CoA [cytosol] + H+ [cytosol] + N1-acetylspermidine [cytosol]
   Genes: SAT2

70. (arm) (arm_HMR_6929)
   CoA + H+ + N1-acetylspermine -> pmet_HMR_6929  (cytosol)
   Genes: SAT1 or SAT2

71. (No1) (HMR_6929No1)
   0.0023148 prot_P21673 [extracellular] + pmet_HMR_6929 [cytosol] -> acetyl-CoA [cytosol] + spermine [cytosol]
   Genes: SAT1

72. (No2) (HMR_6929No2)
   0.0023148 prot_Q96F10 [extracellular] + pmet_HMR_6929 [cytosol] -> acetyl-CoA [cytosol] + spermine [cytosol]
   Genes: SAT2

73. (arm) (arm_HMR_6958)
   H2O + N1-acetylspermine + O2 -> pmet_HMR_6958  (cytosol)
   Genes: SMOX or PAOX

74. (No1) (HMR_6958No1)
   pmet_HMR_6958 [cytosol] + 0.00099206 prot_Q9NWM0 [extracellular] -> acetamidopropanal [cytosol] + H2O2 [cytosol] + spermidine [cytosol]
   Genes: SMOX

75. (No2) (HMR_6958No2)
   pmet_HMR_6958 [cytosol] + 8.7627e-06 prot_Q6QHF9 [extracellular] -> acetamidopropanal [cytosol] + H2O2 [cytosol] + spermidine [cytosol]
   Genes: PAOX

76. (arm) (arm_HMR_6963)
   H2O + N1,N12-diacetylspermine + O2 -> pmet_HMR_6963  (cytosol)
   Genes: SMOX or PAOX

77. (No1) (HMR_6963No1)
   3.6792e-05 prot_Q9NWM0 [extracellular] + pmet_HMR_6963 [cytosol] -> acetamidopropanal [cytosol] + H2O2 [cytosol] + N1-acetylspermidine [cytosol]
   Genes: SMOX

78. (No2) (HMR_6963No2)
   8.7627e-06 prot_Q6QHF9 [extracellular] + pmet_HMR_6963 [cytosol] -> acetamidopropanal [cytosol] + H2O2 [cytosol] + N1-acetylspermidine [cytosol]
   Genes: PAOX

79. (reversible) (No2) (HMR_6929_REVNo2)
   5.5556e-05 prot_Q96F10 [extracellular] + pmet_HMR_6929_REV [cytosol] -> CoA [cytosol] + H+ [cytosol] + N1-acetylspermine [cytosol]
   Genes: SAT2

80. (No2) (HMR_4077No2)
   0.0001462 prot_P19623 [extracellular] + pmet_HMR_4077 [cytosol] -> 5-methylthioadenosine [cytosol] + H+ [cytosol] + spermine [cytosol]
   Genes: SRM

81. (No1) (HMR_4422No1)
   H+ + ornithine + 3.5704e-06 prot_P11926 -> CO2 + putrescine  (extracellular)
   Genes: ODC1

82. (arm) (arm_HMR_4423)
   H2O + O2 + putrescine -> pmet_HMR_4423  (extracellular)
   Genes: AOC1 or AOC3 or AOC2

83. (No1) (HMR_4423No1)
   pmet_HMR_4423 + 9.7466e-09 prot_P19801 -> 4-aminobutanal + H+ + H2O2 + NH3  (extracellular)
   Genes: AOC1

84. (No2) (HMR_4423No2)
   pmet_HMR_4423 + 2.5253e-06 prot_Q16853 -> 4-aminobutanal + H+ + H2O2 + NH3  (extracellular)
   Genes: AOC3

85. (No3) (HMR_4423No3)
   pmet_HMR_4423 + 2.5253e-06 prot_O75106 -> 4-aminobutanal + H+ + H2O2 + NH3  (extracellular)
   Genes: AOC2

86. (arm) (arm_HMR_6932)
   H2O + O2 + spermine -> pmet_HMR_6932  (extracellular)
   Genes: AOC1 or AOC3 or AOC2

87. (No1) (HMR_6932No1)
   6.9444e-05 prot_P19801 + pmet_HMR_6932 -> H+ + H2O2 + NH3 + spermine monoaldehyde  (extracellular)
   Genes: AOC1

88. (arm) (arm_HMR_6935)
   H2O + O2 + spermine monoaldehyde -> pmet_HMR_6935  (extracellular)
   Genes: AOC1 or AOC3 or AOC2

89. (No1) (HMR_6935No1)
   6.9444e-05 prot_P19801 + pmet_HMR_6935 -> H+ + H2O2 + NH3 + spermine dialdehyde  (extracellular)
   Genes: AOC1

90. (No2) (HMR_6935No2)
   2.5253e-06 prot_Q16853 + pmet_HMR_6935 -> H+ + H2O2 + NH3 + spermine dialdehyde  (extracellular)
   Genes: AOC3

91. (No3) (HMR_6935No3)
   2.5253e-06 prot_O75106 + pmet_HMR_6935 -> H+ + H2O2 + NH3 + spermine dialdehyde  (extracellular)
   Genes: AOC2

92. (No2) (HMR_6932No2)
   2.5253e-06 prot_Q16853 + pmet_HMR_6932 -> H+ + H2O2 + NH3 + spermine monoaldehyde  (extracellular)
   Genes: AOC3

93. (No3) (HMR_6932No3)
   2.5253e-06 prot_O75106 + pmet_HMR_6932 -> H+ + H2O2 + NH3 + spermine monoaldehyde  (extracellular)
   Genes: AOC2

94. (arm) (arm_HMR_6942)
   H2O + O2 + spermidine -> pmet_HMR_6942  (extracellular)
   Genes: AOC1 or AOC3 or AOC2

95. (No1) (HMR_6942No1)
   2.4757e-08 prot_P19801 + pmet_HMR_6942 -> H+ + H2O2 + NH3 + spermidine monoaldehyde 1  (extracellular)
   Genes: AOC1

96. (arm) (arm_HMR_6948)
   H2O + O2 + spermidine monoaldehyde 1 -> pmet_HMR_6948  (extracellular)
   Genes: AOC1 or AOC3 or AOC2

97. (No1) (HMR_6948No1)
   6.9444e-05 prot_P19801 + pmet_HMR_6948 -> H+ + H2O2 + NH3 + spermidine dialdehyde  (extracellular)
   Genes: AOC1

98. (No2) (HMR_6948No2)
   2.5253e-06 prot_Q16853 + pmet_HMR_6948 -> H+ + H2O2 + NH3 + spermidine dialdehyde  (extracellular)
   Genes: AOC3

99. (No3) (HMR_6948No3)
   2.5253e-06 prot_O75106 + pmet_HMR_6948 -> H+ + H2O2 + NH3 + spermidine dialdehyde  (extracellular)
   Genes: AOC2

100. (No2) (HMR_6942No2)
   2.5253e-06 prot_Q16853 + pmet_HMR_6942 -> H+ + H2O2 + NH3 + spermidine monoaldehyde 1  (extracellular)
   Genes: AOC3

101. (No3) (HMR_6942No3)
   2.5253e-06 prot_O75106 + pmet_HMR_6942 -> H+ + H2O2 + NH3 + spermidine monoaldehyde 1  (extracellular)
   Genes: AOC2

102. (arm) (arm_HMR_6945)
   H2O + O2 + spermidine -> pmet_HMR_6945  (extracellular)
   Genes: AOC1 or AOC3 or AOC2

103. (No1) (HMR_6945No1)
   2.4757e-08 prot_P19801 + pmet_HMR_6945 -> H+ + H2O2 + NH3 + spermidine monoaldehyde 2  (extracellular)
   Genes: AOC1

104. (arm) (arm_HMR_6951)
   H2O + O2 + spermidine monoaldehyde 2 -> pmet_HMR_6951  (extracellular)
   Genes: AOC1 or AOC3 or AOC2

105. (No1) (HMR_6951No1)
   6.9444e-05 prot_P19801 + pmet_HMR_6951 -> H+ + H2O2 + NH3 + spermidine dialdehyde  (extracellular)
   Genes: AOC1

106. (No2) (HMR_6951No2)
   2.5253e-06 prot_Q16853 + pmet_HMR_6951 -> H+ + H2O2 + NH3 + spermidine dialdehyde  (extracellular)
   Genes: AOC3

107. (No3) (HMR_6951No3)
   2.5253e-06 prot_O75106 + pmet_HMR_6951 -> H+ + H2O2 + NH3 + spermidine dialdehyde  (extracellular)
   Genes: AOC2

108. (No2) (HMR_6945No2)
   2.5253e-06 prot_Q16853 + pmet_HMR_6945 -> H+ + H2O2 + NH3 + spermidine monoaldehyde 2  (extracellular)
   Genes: AOC3

109. (No3) (HMR_6945No3)
   2.5253e-06 prot_O75106 + pmet_HMR_6945 -> H+ + H2O2 + NH3 + spermidine monoaldehyde 2  (extracellular)
   Genes: AOC2

110. (arm) (arm_HMR_8426)
   arginine + H2O -> pmet_HMR_8426  (mitochondria)
   Genes: ARG2 or ARG1

111. (No1) (HMR_8426No1)
   2.4539e-07 prot_P78540 [extracellular] + pmet_HMR_8426 [mitochondria] -> ornithine [mitochondria] + urea [mitochondria]
   Genes: ARG2

112. (No1) (HMR_3807No1)
   AKG [mitochondria] + ornithine [mitochondria] + 2.8534e-06 prot_P04181 [extracellular] -> glutamate [mitochondria] + L-glutamate 5-semialdehyde [mitochondria]
   Genes: OAT

113. (No1) (HMR_3806No1)
   glutamate [mitochondria] + 2 H+ [mitochondria] + NADH [mitochondria] + 2.3148e-05 prot_P30038 [extracellular] -> H2O [mitochondria] + L-glutamate 5-semialdehyde [mitochondria] + NAD+ [mitochondria]
   Genes: ALDH4A1

114. (reversible) (No1) (HMR_3806_REVNo1)
   H2O [mitochondria] + L-glutamate 5-semialdehyde [mitochondria] + NAD+ [mitochondria] + 2.3148e-05 prot_P30038 [extracellular] -> glutamate [mitochondria] + 2 H+ [mitochondria] + NADH [mitochondria]
   Genes: ALDH4A1

115. (No1) (HMR_3895No1)
   ATP [mitochondria] + glutamate [mitochondria] + 3.1271e-06 prot_P54886 [extracellular] -> ADP [mitochondria] + glutamyl-5-phosphate [mitochondria]
   Genes: ALDH18A1

116. (No1) (HMR_3897No1)
   glutamyl-5-phosphate [mitochondria] + H+ [mitochondria] + NADPH [mitochondria] + 3.1271e-06 prot_P54886 [extracellular] -> L-glutamate 5-semialdehyde [mitochondria] + NADP+ [mitochondria] + Pi [mitochondria]
   Genes: ALDH18A1

117. (reversible) (No1) (HMR_3807_REVNo1)
   glutamate [mitochondria] + L-glutamate 5-semialdehyde [mitochondria] + 2.8534e-06 prot_P04181 [extracellular] -> AKG [mitochondria] + ornithine [mitochondria]
   Genes: OAT

118. (arm) (arm_HMR_4777)
   AKG + O2 + proline -> pmet_HMR_4777  (mitochondria)
   Genes: P4HA2 or P4HA1 or P4HA3

119. (No1) (HMR_4777No1)
   3.5613e-05 prot_O15460 [extracellular] + pmet_HMR_4777 [mitochondria] -> CO2 [mitochondria] + succinate [mitochondria] + trans-4-hydroxy-L-proline [mitochondria]
   Genes: P4HA2

120. (arm) (arm_HMR_4779)
   NAD+ + trans-4-hydroxy-L-proline -> pmet_HMR_4779  (mitochondria)
   Genes: PYCR3 or PYCR2 or PYCR1 or LEFTY1 or ENSG00000276657

121. (No1) (HMR_4779No1)
   1.2742e-06 prot_Q53H96 [extracellular] + pmet_HMR_4779 [mitochondria] -> 2 H+ [mitochondria] + L-1-pyrroline-3-hydroxy-5-carboxylate [mitochondria] + NADH [mitochondria]
   Genes: PYCR3

122. (No1) (HMR_4784No1)
   2 H2O [mitochondria] + L-1-pyrroline-3-hydroxy-5-carboxylate [mitochondria] + NAD+ [mitochondria] + 2.3148e-05 prot_P30038 [extracellular] -> H+ [mitochondria] + L-erythro-4-hydroxyglutamate [mitochondria] + NADH [mitochondria]
   Genes: ALDH4A1

123. (arm) (arm_HMR_4786)
   AKG + L-erythro-4-hydroxyglutamate -> pmet_HMR_4786  (mitochondria)
   Genes: GOT1 or GOT2

124. (No1) (HMR_4786No1)
   8.6266e-07 prot_P17174 [extracellular] + pmet_HMR_4786 [mitochondria] -> 4-hydroxy-2-oxoglutarate [mitochondria] + glutamate [mitochondria]
   Genes: GOT1

125. (No1) (HMR_4787No1)
   4-hydroxy-2-oxoglutarate [mitochondria] + 4.5537e-05 prot_Q86XE5 [extracellular] -> glyoxalate [mitochondria] + pyruvate [mitochondria]
   Genes: HOGA1

126. (No1) (HMR_8416No1)
   acetyl-CoA [mitochondria] + glutamate [mitochondria] + 7.2117e-05 prot_Q8N159 [extracellular] -> CoA [mitochondria] + H+ [mitochondria] + N-acetyl-L-glutamate [mitochondria]
   Genes: NAGS

127. (No2) (HMR_4786No2)
   6.3131e-07 prot_P00505 [extracellular] + pmet_HMR_4786 [mitochondria] -> 4-hydroxy-2-oxoglutarate [mitochondria] + glutamate [mitochondria]
   Genes: GOT2

128. (No1) (HMR_8097No1)
   2 H+ [mitochondria] + L-erythro-4-hydroxyglutamate [mitochondria] + NADH [mitochondria] + 2.3148e-05 prot_P30038 [extracellular] -> H2O [mitochondria] + L-4-hydroxyglutamate semialdehyde [mitochondria] + NAD+ [mitochondria]
   Genes: ALDH4A1

129. (reversible) (No1) (HMR_8096_REVNo1)
   L-4-hydroxyglutamate semialdehyde [mitochondria] + 2.3148e-05 prot_P30038 [extracellular] -> H+ [mitochondria] + H2O [mitochondria] + L-1-pyrroline-3-hydroxy-5-carboxylate [mitochondria]
   Genes: ALDH4A1

130. (No1) (HMR_4785No1)
   2 H2O [mitochondria] + L-1-pyrroline-3-hydroxy-5-carboxylate [mitochondria] + NADP+ [mitochondria] + 9.2593e-05 prot_P30038 [extracellular] -> H+ [mitochondria] + L-erythro-4-hydroxyglutamate [mitochondria] + NADPH [mitochondria]
   Genes: ALDH4A1

131. (No1) (HMR_8098No1)
   L-erythro-4-hydroxyglutamate [mitochondria] + OAA [mitochondria] + 6.3131e-07 prot_P00505 [extracellular] -> 4-hydroxy-2-oxoglutarate [mitochondria] + aspartate [mitochondria]
   Genes: GOT2

132. (No1) (HMR_8096No1)
   H+ [mitochondria] + H2O [mitochondria] + L-1-pyrroline-3-hydroxy-5-carboxylate [mitochondria] + 2.3148e-05 prot_P30038 [extracellular] -> L-4-hydroxyglutamate semialdehyde [mitochondria]
   Genes: ALDH4A1

133. (reversible) (No1) (HMR_8097_REVNo1)
   H2O [mitochondria] + L-4-hydroxyglutamate semialdehyde [mitochondria] + NAD+ [mitochondria] + 2.3148e-05 prot_P30038 [extracellular] -> 2 H+ [mitochondria] + L-erythro-4-hydroxyglutamate [mitochondria] + NADH [mitochondria]
   Genes: ALDH4A1

134. (No2) (HMR_4779No2)
   1.2742e-06 prot_Q96C36 [extracellular] + pmet_HMR_4779 [mitochondria] -> 2 H+ [mitochondria] + L-1-pyrroline-3-hydroxy-5-carboxylate [mitochondria] + NADH [mitochondria]
   Genes: PYCR2

135. (No3) (HMR_4779No3)
   1.2742e-06 prot_P32322 [extracellular] + pmet_HMR_4779 [mitochondria] -> 2 H+ [mitochondria] + L-1-pyrroline-3-hydroxy-5-carboxylate [mitochondria] + NADH [mitochondria]
   Genes: PYCR1

136. (No4) (HMR_4779No4)
   1.2742e-06 prot_O75610 [extracellular] + pmet_HMR_4779 [mitochondria] -> 2 H+ [mitochondria] + L-1-pyrroline-3-hydroxy-5-carboxylate [mitochondria] + NADH [mitochondria]
   Genes: LEFTY1

137. (arm) (arm_HMR_4781)
   NADP+ + trans-4-hydroxy-L-proline -> pmet_HMR_4781  (mitochondria)
   Genes: PYCR3 or PYCR2 or PYCR1 or LEFTY1 or ENSG00000276657

138. (No1) (HMR_4781No1)
   5.0505e-06 prot_Q53H96 [extracellular] + pmet_HMR_4781 [mitochondria] -> 2 H+ [mitochondria] + L-1-pyrroline-3-hydroxy-5-carboxylate [mitochondria] + NADPH [mitochondria]
   Genes: PYCR3

139. (No2) (HMR_4781No2)
   5.0505e-06 prot_Q96C36 [extracellular] + pmet_HMR_4781 [mitochondria] -> 2 H+ [mitochondria] + L-1-pyrroline-3-hydroxy-5-carboxylate [mitochondria] + NADPH [mitochondria]
   Genes: PYCR2

140. (No3) (HMR_4781No3)
   5.0505e-06 prot_P32322 [extracellular] + pmet_HMR_4781 [mitochondria] -> 2 H+ [mitochondria] + L-1-pyrroline-3-hydroxy-5-carboxylate [mitochondria] + NADPH [mitochondria]
   Genes: PYCR1

141. (No4) (HMR_4781No4)
   5.0505e-06 prot_O75610 [extracellular] + pmet_HMR_4781 [mitochondria] -> 2 H+ [mitochondria] + L-1-pyrroline-3-hydroxy-5-carboxylate [mitochondria] + NADPH [mitochondria]
   Genes: LEFTY1

142. (No2) (HMR_4777No2)
   3.5613e-05 prot_P13674 [extracellular] + pmet_HMR_4777 [mitochondria] -> CO2 [mitochondria] + succinate [mitochondria] + trans-4-hydroxy-L-proline [mitochondria]
   Genes: P4HA1

143. (No3) (HMR_4777No3)
   3.5613e-05 prot_Q7Z4N8 [extracellular] + pmet_HMR_4777 [mitochondria] -> CO2 [mitochondria] + succinate [mitochondria] + trans-4-hydroxy-L-proline [mitochondria]
   Genes: P4HA3